MetaCyc:L-histidine biosynthesis in Arabidopsis thaliana
Subsystem of Model Exported from COBRA Toolbox (emilpaulitz/PCM), a genome-scale metabolic model of Arabidopsis thaliana. It holds 10 reactions and 11 genes.

1. 1-(5-phospho-D-ribosyl)-ATP:diphosphate phospho-alpha-D-ribosyl-transferase (R01071), EC 2.4.2.17
   Diphosphate, Pyrophosphate + 1-(5-Phospho-D-ribosyl)-ATP <-> Adenosine 5-triphosphate + 6 H+, proton + 5-Phosphoribosyl 1-pyrophosphate  (chloroplast)
   Genes: LOC101245890

2. L-histidinol:NAD+ oxidoreductase (R03012), EC 1.1.1.23
   NAD+ + L-histidinol <-> NADH + H+, proton + L-histidinal  (chloroplast)
   Genes: LOC101243855 or lcl_NC_015439.3_prot_NP_001308679.1_1544 or lcl_NC_015439.3_prot_NP_001308680.1_1545 or lcl_NC_015439.3_prot_NP_001308681.1_1546

3. 5-Amino-2-oxopentanoate:2-oxoglutarate aminotransferase (R03243), EC 2.6.1.9
   alpha-Ketoglutarate, 2-Oxoglutarate + H+, proton + L-Histidinol phosphate <-> Glutamate + 3-(Imidazol-4-yl)-2-oxopropyl phosphate  (chloroplast)

4. L-histidinal:NAD+ oxidoreductase (R01163), EC 1.1.1.23
   H2O, water + NAD+ + L-histidinal -> NADH + H+, proton + L-Histidine  (chloroplast)
   Genes: LOC101243855 or lcl_NC_015439.3_prot_NP_001308679.1_1544 or lcl_NC_015439.3_prot_NP_001308680.1_1545 or lcl_NC_015439.3_prot_NP_001308681.1_1546

5. L-histidinol-phosphate phosphohydrolase (R03013), EC 3.1.3.15
   H2O, water + L-Histidinol phosphate -> Orthophosphate + 2 H+, proton + L-histidinol  (chloroplast)

6. D-erythro-1-(Imidazol-4-yl)glycerol 3-phosphate hydro-lyase (R03457), EC 4.2.1.19
   D-erythro-1-(Imidazol-4-yl)glycerol 3-phosphate -> H2O, water + 3-(Imidazol-4-yl)-2-oxopropyl phosphate  (chloroplast)
   Genes: lcl_NC_015446.3_prot_XP_004247357.2_1940 or lcl_NC_015446.3_prot_XP_010326543.2_1941

7. Phosphoribosyl-ATP pyrophosphohydrolase (R04035), EC 3.6.1.31
   H2O, water + 1-(5-Phospho-D-ribosyl)-ATP -> Diphosphate, Pyrophosphate + 3 H+, proton + Phosphoribosyl-AMP  (chloroplast)
   Genes: LOC101244621

8. 1-(5-phospho-D-ribosyl)-AMP 1,6-hydrolase (R04037), EC 3.5.4.19
   H2O, water + Phosphoribosyl-AMP -> 5-(5-Phospho-D-ribosylaminoformimino)-1-(5-phosphoribosyl)-imidazole-4-carboxamide  (chloroplast)
   Genes: LOC101244621

9. N-(5'-phospho-D-ribosylformimino)-5-amino-1- (5''-phospho-D-ribosyl)-4-imidazolecarboxamide ketol-isomerase; (R04640), EC 5.3.1.16
   5-(5-Phospho-D-ribosylaminoformimino)-1-(5-phosphoribosyl)-imidazole-4-carboxamide -> N-(5'-Phospho-D-1'-ribulosylformimino)-5-amino-1-(5''-phospho-D-ribosyl)-4-imidazolecarboxamide  (chloroplast)

10. 5-[(5-phospho-1-deoxy-D-ribulos-1-ylamino)methylideneamino]-1-(5-phospho-beta-D-ribosyl)imidazole-4-carboxamide D-erythro-1-(imidazol-4-yl)glycerol 3-phosphate-lyase (L-glutamine-hydrolysing; 5-amino-1-(5-phospho-beta-D-ribosyl)imidazole-4-carboxamide-forming) (R04558), EC 4.3.2.10
   Glutamine + N-(5'-Phospho-D-1'-ribulosylformimino)-5-amino-1-(5''-phospho-D-ribosyl)-4-imidazolecarboxamide -> Glutamate + 3 H+, proton + D-erythro-1-(Imidazol-4-yl)glycerol 3-phosphate + 5-amino-1-(5-phospho-D-ribosyl)imidazole-4-carboxamide  (chloroplast)
   Genes: lcl_NC_015444.3_prot_XP_004244100.1_2475 or lcl_NC_015444.3_prot_XP_025887950.1_2474 or lcl_NC_015444.3_prot_XP_025887951.1_2473